# Cardiolipin Biosynthesis CL(a-13:0/i-20:0/i-14:0/i-18:0)[rac] (SMP0526830)

Organism: Mus musculus
Category: Metabolite Pathway / Metabolic

## Summary
Cardiolipin (CL) is an important component of the inner mitochondrial membrane where it constitutes about 20% of the total lipid composition. It is essential for the optimal function of numerous enzymes that are involved in mitochondrial energy metabolism (Wikipedia). Cardiolipin biosynthesis occurs mainly in the mitochondria, but there also exists an alternative synthesis route for CDP-diacylglycerol that takes place in the endoplasmic reticulum. This second route may supplement this pathway. All membrane-localized enzymes are coloured dark green in the image. First, dihydroxyacetone phosphate (or glycerone phosphate) from glycolysis is used by the cytosolic enzyme glycerol-3-phosphate dehydrogenase [NAD(+)] to synthesize sn-glycerol 3-phosphate. Second, the mitochondrial outer membrane enzyme glycerol-3-phosphate acyltransferase esterifies an acyl-group to the sn-1 position of sn-glycerol 3-phosphate to form 1-acyl-sn-glycerol 3-phosphate (lysophosphatidic acid or LPA). Third, the enzyme 1-acyl-sn-glycerol-3-phosphate acyltransferase converts LPA into phosphatidic acid (PA or 1,2-diacyl-sn-glycerol 3-phosphate) by esterifying an acyl-group to the sn-2 position of the glycerol backbone. PA is then transferred to the inner mitochondrial membrane to continue cardiolipin synthesis. Fourth, magnesium-dependent phosphatidate cytidylyltransferase catalyzes the conversion of PA into CDP-diacylglycerol. Fifth, CDP-diacylglycerol--glycerol-3-phosphate 3-phosphatidyltransferase synthesizes phosphatidylglycerophosphate (PGP). Sixth, phosphatidylglycerophosphatase and protein-tyrosine phosphatase dephosphorylates PGP to form phosphatidylglycerol (PG). Last, cardiolipin synthase catalyzes the synthesis of cardiolipin by transferring a phosphatidyl group from a second CDP-diacylglycerol to PG. It requires a divalent metal cation cofactor.

## Reactions among these elements
1. Dihydroxyacetone phosphate + NADH => Glycerol 3-phosphate + NAD; catalyst: Glycerol-3-phosphate dehydrogenase [NAD(+)], cytoplasmic (Gpd1)
2. Anteisotridecanoyl-CoA + Glycerol 3-phosphate => Coenzyme A + LysoPA(a-13:0/0:0); catalyst: Glycerol-3-phosphate acyltransferase
3. LysoPA(a-13:0/0:0) + Isoeicosanoyl-CoA => PA(a-13:0/i-20:0) + Coenzyme A; catalyst: 1-Acyl-sn-glycerol-3-phosphate acyltransferase epsilon
4. Cytidine triphosphate + PA(a-13:0/i-20:0) => Pyrophosphate + CDP-DG(a-13:0/i-20:0); catalyst: Phosphatidate cytidylyltransferase 2
5. CDP-DG(a-13:0/i-20:0) + Glycerol 3-phosphate => PGP(a-13:0/i-20:0) + Cytidine monophosphate; catalyst: CDP-diacylglycerol--glycerol-3-phosphate 3-phosphatidyltransferase, mitochondrial

## Proteins
Glycerol-3-phosphate dehydrogenase [NAD(+)], cytoplasmic (Gpd1, P13707); Glycerol-3-phosphate dehydrogenase [NAD(+)], cytoplasmic (Gpd1, Q5DTS5); 1-Acyl-sn-glycerol-3-phosphate acyltransferase epsilon (Agpat5, Q9D1E8); 1-acyl-sn-glycerol-3-phosphate acyltransferase epsilon (Agpat5, Q8CGN6); Phosphatidate cytidylyltransferase 2 (Cds2, Q99L43); Phosphatidate cytidylyltransferase 2 (Cds2, Q6NSU1); CDP-diacylglycerol--glycerol-3-phosphate 3-phosphatidyltransferase, mitochondrial (Pgs1, Q8BHF7); CDP-diacylglycerol--glycerol-3-phosphate 3-phosphatidyltransferase, mitochondrial (Pgs1, Q8R4R7); Phosphatidylglycerophosphatase and protein-tyrosine phosphatase 1 (Ptpmt1, Q66GT5); Phosphatidylglycerophosphatase and protein-tyrosine phosphatase 1 (Ptpmt1, Q9D622); Glycerol-3-phosphate acyltransferase; Cardiolipin synthase

## Genes in the diagram
Gpam, Crls1

## Metabolites
Anteisotridecanoyl-CoA; CDP-DG(a-13:0/i-20:0); CDP-DG(i-14:0/i-18:0); Coenzyme A; Cytidine monophosphate; Cytidine triphosphate; Dihydroxyacetone phosphate; Glycerol 3-phosphate; Hydrogen Ion; Isoeicosanoyl-CoA; LysoPA(a-13:0/0:0); NAD; NADH; PA(a-13:0/i-20:0); PG(16:0/16:0); PGP(a-13:0/i-20:0); Phosphate; Pyrophosphate; Water

## References
PMID 3027100, PMID 3755721, PMID 3015943, PMID 1721057, PMID 16682971, PMID 16141072